AGORA2 Escherichia coli LT 68: Nucleotide salvage pathway
Organism: Escherichia coli LT 68
4 reactions and 4 genes.

1. Adenine Phosphoribosyltransferase (ADPT), EC 2.4.2.7, 2.4.2.8
   Adenine + 5-Phospho-alpha-D-ribose 1-diphosphate -> AMP + Diphosphate  (cytosol)
   Genes: ECLT68_4629
   Rhea 16612; KEGG R00190; MetaNetX MNXR95482

2. Guanine Phosphoribosyltransferase (GUAPRT), EC 2.4.2.22, 2.4.2.7, 2.4.2.8
   Guanine + 5-Phospho-alpha-D-ribose 1-diphosphate -> GMP + Diphosphate  (cytosol)
   Genes: ECLT68_4223 or ECLT68_4413
   Rhea 25427; KEGG R01229; MetaNetX MNXR100409

3. Hypoxanthine Phosphoribosyltransferase (Hypoxanthine) (HXPRT), EC 2.4.2.8
   Hypoxanthine + 5-Phospho-alpha-D-ribose 1-diphosphate -> IMP + Diphosphate  (cytosol)
   Genes: ECLT68_4223
   Rhea 17976; KEGG R01132; MetaNetX MNXR100752

4. uracil phosphoribosyltransferase (UPPRT), EC 2.4.2.9
   5-Phospho-alpha-D-ribose 1-diphosphate + uracil -> Diphosphate + UMP  (cytosol)
   Genes: ECLT68_5121 and unknown gene
   KEGG R00966; MetaNetX MNXR105142

Genes: ECLT68_4629, ECLT68_4223, ECLT68_4413, ECLT68_5121